AGORA2 Streptococcus gallolyticus subsp gallolyticus ATCC 43143: Purine synthesis
Organism: Streptococcus gallolyticus subsp gallolyticus ATCC 43143
11 reactions and 10 genes.

1. adenylsuccinate lyase (ADSL1r), EC 4.3.2.2
   N6-(1,2-Dicarboxyethyl)-AMP <-> AMP + Fumarate  (cytosol)
   Genes: 981539.3.peg.36

2. adenylosuccinate lyase (ADSL2r), EC 4.3.2.2
   (S)-2-[5-Amino-1-(5-phospho-D-ribosyl)imidazole-4-carboxamido]succinate <-> 5-Amino-1-(5-Phospho-D-ribosyl)imidazole-4-carboxamide + Fumarate  (cytosol)
   Genes: 981539.3.peg.36

3. Phosphoribosylaminoimidazolecarboxamide Formyltransferase (AICART), EC 2.1.2.3
   10-Formyltetrahydrofolate + 5-Amino-1-(5-Phospho-D-ribosyl)imidazole-4-carboxamide <-> 5-Formamido-1-(5-phospho-D-ribosyl)imidazole-4-carboxamide + 5,6,7,8-Tetrahydrofolate  (cytosol)
   Genes: 981539.3.30_12.peg

4. IMP Cyclohydrolase (IMPC), EC 2.1.2.3, 3.5.4.10
   Water + IMP <-> 5-Formamido-1-(5-phospho-D-ribosyl)imidazole-4-carboxamide  (cytosol)
   Genes: 981539.3.30_12.peg

5. Glutamine Phosphoribosyldiphosphate Amidotransferase (GLUPRT), EC 2.4.2.14
   L-glutamine + Water + 5-Phospho-alpha-D-ribose 1-diphosphate -> L-glutamate + Diphosphate + 5-Phospho-beta-D-ribosylamine  (cytosol)
   Genes: 981539.3.26.peg

6. phosphoribosylglycinamide synthetase (PRAGS), EC 6.3.4.13
   ATP + Glycine + 5-Phospho-beta-D-ribosylamine -> ADP + N1-(5-Phospho-D-ribosyl)glycinamide + proton + hydrogenphosphate  (cytosol)
   Genes: 981539.3.31.peg

7. phosphoribosylglycinamide formyltransferase, irreversible (GARFTi), EC 2.1.2.2
   10-Formyltetrahydrofolate + N1-(5-Phospho-D-ribosyl)glycinamide -> N2-Formyl-N1-(5-phospho-D-ribosyl)glycinamide + proton + 5,6,7,8-Tetrahydrofolate  (cytosol)
   Genes: 981539.3.28_3.peg

8. Phosphoribosylformylglycinamidine Synthase (PRFGS), EC 6.3.5.3
   ATP + N2-Formyl-N1-(5-phospho-D-ribosyl)glycinamide + L-glutamine + Water -> ADP + 2-(Formamido)-N1-(5-phospho-D-ribosyl)acetamidine + L-glutamate + proton + hydrogenphosphate  (cytosol)
   Genes: 981539.3.25_5_6.peg or 981539.3.25_5_6.peg

9. phosphoribosylaminoimidazole synthase (PRAIS), EC 6.3.3.1
   ATP + 2-(Formamido)-N1-(5-phospho-D-ribosyl)acetamidine -> ADP + 5-amino-1-(5-phospho-D-ribosyl)imidazole + 2 proton + hydrogenphosphate  (cytosol)
   Genes: 981539.3.27_8.peg

10. Phosphoribosylaminoimidazole carboxylase (AIRC4), EC 4.1.1.21
   5-amino-1-(5-phospho-D-ribosyl)imidazole + ATP + Bicarbonate -> 5-amino-1-(5-phospho-D-ribosyl)imidazole-4-carboxylate + ADP + proton + hydrogenphosphate  (cytosol)
   Genes: 981539.3.33_22.peg or 981539.3.34_9.peg

11. phosphoribosylaminoimidazolesuccinocarboxamide synthase (PRASCSi), EC 6.3.2.6
   5-amino-1-(5-phospho-D-ribosyl)imidazole-4-carboxylate + L-aspartate + ATP -> (S)-2-[5-Amino-1-(5-phospho-D-ribosyl)imidazole-4-carboxamido]succinate + ADP + proton + hydrogenphosphate  (cytosol)
   Genes: 981539.3.24_10.peg

Genes: 981539.3.peg.36, 981539.3.30_12.peg, 981539.3.33_22.peg, 981539.3.34_9.peg, 981539.3.28_3.peg, 981539.3.26.peg, 981539.3.31.peg, 981539.3.27_8.peg, 981539.3.24_10.peg, 981539.3.25_5_6.peg